beta-Alanine metabolism in Methylobacterium extorquens (strain PA1)
Subsystem of Path2Models BMID000000141395, a genome-scale metabolic model of Methylobacterium extorquens (strain PA1). It holds 10 reactions and 11 genes.
The model assigns no subsystems; reactions are grouped by the KEGG pathway of their KEGG reaction, so a group may be only a fragment of its pathway. Arrows are two-way because the pipeline did not curate directions.

- H2O + 4-ammoniobutanal + NAD(+) <=> 2 H(+) + NADH(2-) + 4-aminobutanoate in the intracellular. 4-aminobutanal:NAD+ 1-oxidoreductase (EC 1.2.1.-, 1.2.1.19, 1.2.1.3), encoded by Mext_3423.
- CoA + 3-oxopropanoate + NAD(+) <=> NADH(2-) + CO(2) + acetyl-CoA(4-) in the intracellular. 3-Oxopropanoate:NAD+ oxidoreductase (decarboxylating, CoA-acetylating) (EC 1.2.1.-, 1.2.1.18, 1.2.1.27), encoded by Mext_1282 or MetaCyc_GI32_1313_MONOMER.
- H(+) + malonyl-CoA(5-) <=> CO(2) + acetyl-CoA(4-) in the intracellular. malonyl-CoA carboxy-lyase (acetyl-CoA-forming) (EC 4.1.1.9), encoded by Mext_4728.
- CO(2) + acetyl-CoA(4-) + NADPH <=> CoA + 3-oxopropanoate + NADP(+) in the intracellular. 3-Oxopropanoate:NADP+ oxidoreductase (decarboxylating, CoA-acetylating) (EC 1.2.1.-, 1.2.1.18), encoded by Mext_1282.
- 3-oxopropanoate + L-alanine zwitterion <=> beta-alanine zwitterion + pyruvate in the intracellular. L-Alanine:3-oxopropanoate aminotransferase (EC 2.6.1.18), encoded by Mext_1294 or MetaCyc_GI32_1325_MONOMER.
- H(+) + diphosphate(3-) + AMP + (R)-pantothenate <=> beta-alanine zwitterion + ATP + (R)-pantoate in the intracellular. (R)-Pantoate:beta-alanine ligase (AMP-forming) (EC 6.3.2.1), encoded by Mext_2240 or MetaCyc_GI32_2283_MONOMER.
- H2O + 3-ammoniopropanal + NAD(+) <=> 2 H(+) + NADH(2-) + beta-alanine zwitterion in the intracellular. 3-aminopropanal:NAD+ oxidoreductase (EC 1.2.1.-, 1.2.1.19, 1.2.1.3, 1.2.1.5, 1.2.1.8), encoded by Mext_3423.
- 3-oxopropanoate + L-glutamate <=> beta-alanine zwitterion + 2-oxoglutarate in the intracellular. beta-alanine:2-oxoglutarate aminotransferase (EC 2.6.1.19, 2.6.1.55), encoded by Mext_1294.
- H(+) + propionyl-CoA(4-) + FAD <=> H(+) + FADH2 + acryloyl-CoA(4-) in the intracellular. Propanoyl-CoA:(acceptor) 2,3-oxidoreductase (EC 1.3.8.7, 1.3.99.3), encoded by Mext_4597.
- H2O + acryloyl-CoA(4-) <=> 3-hydroxypropanoyl-CoA(4-) in the intracellular. 3-Hydroxypropionyl-CoA hydro-lyase (EC 4.2.1.116, 4.2.1.17), encoded by Mext_3241 or Mext_4237.

Genes: Mext_3423, Mext_4597, Mext_3241, Mext_4237, Mext_4728, Mext_1282, MetaCyc_GI32_1313_MONOMER, Mext_1294, MetaCyc_GI32_1325_MONOMER, Mext_2240, MetaCyc_GI32_2283_MONOMER